Pathway: Biosynthesis of amino acids - Streptomyces sp. PAMC 26508
KEGG pathway strp01230
Organism: Streptomyces sp. PAMC 26508 (Prokaryotes > Bacteria > Actinomycetota > Streptomyces)
The steps and any description are KEGG's general ones. This genome's genes are matched to them by orthology.
Class: Pathway map

This map presents a modular architecture of the biosynthesis pathways of twenty amino acids, which may be viewed as consisting of the core part and its extensions. The core part is the KEGG module for conversion of three-carbon compounds from glyceraldehyde-3P to pyruvate, together with the pathways around serine and glycine. This KEGG module is the most conserved one in the KEGG MODULE database and is found in almost all the completely sequenced genomes. The extensions are the pathways containing the reaction modules RM001, RM033, RM032, and RM002 for biosynthesis of branched-chain amino acids (left) and basic amino acids (bottom), and the pathways for biosynthesis of histidine and aromatic amino acids (top right). It is interesting to note that the so-called essential amino acids that cannot be synthesized in human and other organisms generally appear in these extensions. Furthermore, the bottom extension of basic amino acids appears to be most divergent containing multiple pathways for lysine biosynthesis and multiple gene sets for arginine biosynthesis.

Valine/isoleucine biosynthesis, pyruvate => valine / 2-oxobutanoate => isoleucine (module M00019, complete in this genome)
1. Pyruvate => (S)-2-Acetolactate. (S)-2-Acetolactate + CO2 <=> 2 Pyruvate (R00226, EC 2.2.1.6). Catalysed by acetolactate synthase I/II/III large subunit: F750_2576, F750_5008, F750_7004; acetolactate synthase I/III small subunit: F750_5009.
2. (S)-2-Acetolactate <=> 3-Hydroxy-3-methyl-2-oxobutanoic acid (R05071, EC 1.1.1.86). Catalysed by ketol-acid reductoisomerase: F750_5010.
3. 3-Hydroxy-3-methyl-2-oxobutanoic acid => (R)-2,3-Dihydroxy-3-methylbutanoate. (R)-2,3-Dihydroxy-3-methylbutanoate + NADP+ <=> 3-Hydroxy-3-methyl-2-oxobutanoic acid + NADPH + H+ (R04440, EC 1.1.1.86). Catalysed by ketol-acid reductoisomerase: F750_5010.
* Alternative to steps 2-3: (S)-2-Acetolactate => (R)-2,3-Dihydroxy-3-methylbutanoate. (R)-2,3-Dihydroxy-3-methylbutanoate + NADP+ <=> (S)-2-Acetolactate + NADPH + H+ (R04439, EC 1.1.1.86). Catalysed by ketol-acid reductoisomerase: F750_5010.
4. (R)-2,3-Dihydroxy-3-methylbutanoate => 3-Methyl-2-oxobutanoic acid. (R)-2,3-Dihydroxy-3-methylbutanoate <=> 3-Methyl-2-oxobutanoic acid + H2O (R04441, EC 4.2.1.9). Catalysed by dihydroxy-acid dehydratase: F750_3202.
5. 3-Methyl-2-oxobutanoic acid <=> L-Valine. L-Valine + 2-Oxoglutarate <=> 3-Methyl-2-oxobutanoic acid + L-Glutamate (R01214, EC 2.6.1.42). Catalysed by branched-chain amino acid aminotransferase: F750_1333, F750_5019.
6. New starting compound: 2-Oxobutanoate => (S)-2-Aceto-2-hydroxybutanoate. Pyruvate + 2-Oxobutanoate <=> (S)-2-Aceto-2-hydroxybutanoate + CO2 (R08648, EC 2.2.1.6). Catalysed by acetolactate synthase I/II/III large subunit: F750_2576, F750_5008, F750_7004; acetolactate synthase I/III small subunit: F750_5009.
7. (S)-2-Aceto-2-hydroxybutanoate <=> (R)-3-Hydroxy-3-methyl-2-oxopentanoate (R05069, EC 1.1.1.86). Catalysed by ketol-acid reductoisomerase: F750_5010.
8. (R)-3-Hydroxy-3-methyl-2-oxopentanoate => (R)-2,3-Dihydroxy-3-methylpentanoate. (R)-2,3-Dihydroxy-3-methylpentanoate + NADP+ <=> (R)-3-Hydroxy-3-methyl-2-oxopentanoate + NADPH + H+ (R05068, EC 1.1.1.86). Catalysed by ketol-acid reductoisomerase: F750_5010.
9. (R)-2,3-Dihydroxy-3-methylpentanoate => (S)-3-Methyl-2-oxopentanoic acid. (R)-2,3-Dihydroxy-3-methylpentanoate <=> (S)-3-Methyl-2-oxopentanoic acid + H2O (R05070, EC 4.2.1.9). Catalysed by dihydroxy-acid dehydratase: F750_3202.
10. (S)-3-Methyl-2-oxopentanoic acid <=> L-Isoleucine. L-Isoleucine + 2-Oxoglutarate <=> (S)-3-Methyl-2-oxopentanoic acid + L-Glutamate (R02199, EC 2.6.1.42). Catalysed by branched-chain amino acid aminotransferase: F750_1333, F750_5019.

Lysine biosynthesis, succinyl-DAP pathway, aspartate => lysine (module M00016, complete in this genome)
1. L-Aspartate => 4-Phospho-L-aspartate. ATP + L-Aspartate <=> ADP + 4-Phospho-L-aspartate (R00480, EC 2.7.2.4). Catalysed by aspartate kinase: F750_3358.
2. 4-Phospho-L-aspartate => L-Aspartate 4-semialdehyde. L-Aspartate 4-semialdehyde + Orthophosphate + NADP+ <=> 4-Phospho-L-aspartate + NADPH + H+ (R02291, EC 1.2.1.11). Catalysed by aspartate-semialdehyde dehydrogenase: F750_2476, F750_3357.
3. L-Aspartate 4-semialdehyde => (2S,4S)-4-Hydroxy-2,3,4,5-tetrahydrodipicolinate. L-Aspartate 4-semialdehyde + Pyruvate <=> (2S,4S)-4-Hydroxy-2,3,4,5-tetrahydrodipicolinate + H2O (R10147, EC 4.3.3.7). Catalysed by 4-hydroxy-tetrahydrodipicolinate synthase: F750_1760, F750_1772, F750_5252, F750_5717, F750_5727.
4. (2S,4S)-4-Hydroxy-2,3,4,5-tetrahydrodipicolinate => 2,3,4,5-Tetrahydrodipicolinate. 2,3,4,5-Tetrahydrodipicolinate + NAD+ + H2O <=> (2S,4S)-4-Hydroxy-2,3,4,5-tetrahydrodipicolinate + NADH + H+ (R04198, EC 1.17.1.8). Catalysed by 4-hydroxy-tetrahydrodipicolinate reductase: F750_5247. Alternatively: 2,3,4,5-Tetrahydrodipicolinate + NADP+ + H2O <=> (2S,4S)-4-Hydroxy-2,3,4,5-tetrahydrodipicolinate + NADPH + H+ (R04199, EC 1.17.1.8). Catalysed by 4-hydroxy-tetrahydrodipicolinate reductase: F750_5247.
5. 2,3,4,5-Tetrahydrodipicolinate => N-Succinyl-2-L-amino-6-oxoheptanedioate. Succinyl-CoA + 2,3,4,5-Tetrahydrodipicolinate + H2O <=> CoA + N-Succinyl-2-L-amino-6-oxoheptanedioate (R04365, EC 2.3.1.117). Catalysed by 2,3,4,5-tetrahydropyridine-2,6-dicarboxylate N-succinyltransferase: F750_1773.
6. N-Succinyl-2-L-amino-6-oxoheptanedioate => N-Succinyl-LL-2,6-diaminoheptanedioate. N-Succinyl-LL-2,6-diaminoheptanedioate + 2-Oxoglutarate <=> N-Succinyl-2-L-amino-6-oxoheptanedioate + L-Glutamate (R04475, EC 2.6.1.17). Catalysed by acetylornithine/N-succinyldiaminopimelate aminotransferase: F750_1372; N-succinyldiaminopimelate aminotransferase: F750_3397.
7. N-Succinyl-LL-2,6-diaminoheptanedioate => LL-2,6-Diaminoheptanedioate. N-Succinyl-LL-2,6-diaminoheptanedioate + H2O <=> Succinate + LL-2,6-Diaminoheptanedioate (R02734, EC 3.5.1.18). Catalysed by succinyl-diaminopimelate desuccinylase: F750_4655.
8. LL-2,6-Diaminoheptanedioate <=> meso-2,6-Diaminoheptanedioate (R02735, EC 5.1.1.7). Catalysed by diaminopimelate epimerase: F750_5300.
9. meso-2,6-Diaminoheptanedioate => L-Lysine. meso-2,6-Diaminoheptanedioate <=> L-Lysine + CO2 (R00451, EC 4.1.1.20). Catalysed by diaminopimelate decarboxylase: F750_0251, F750_4851, F750_5861, F750_6508, F750_6887.

Methionine biosynthesis, aspartate => homoserine => methionine (module M00017, complete in this genome)
1. L-Aspartate => 4-Phospho-L-aspartate. Reaction R00480 (F750_3358), as in step 1 of module M00016.
2. 4-Phospho-L-aspartate => L-Aspartate 4-semialdehyde. Reaction R02291 (F750_2476, F750_3357), as in step 2 of module M00016.
3. L-Aspartate 4-semialdehyde => L-Homoserine. L-Homoserine + NAD+ <=> L-Aspartate 4-semialdehyde + NADH + H+ (R01773, EC 1.1.1.3). Catalysed by homoserine dehydrogenase: F750_4852. Alternatively: L-Homoserine + NADP+ <=> L-Aspartate 4-semialdehyde + NADPH + H+ (R01775, EC 1.1.1.3). Catalysed by homoserine dehydrogenase: F750_4852.
4. L-Homoserine => O-Succinyl-L-homoserine. Succinyl-CoA + L-Homoserine <=> CoA + O-Succinyl-L-homoserine (R01777, EC 2.3.1.46). Catalysed by homoserine O-acetyltransferase/O-succinyltransferase: F750_0629.
5. O-Succinyl-L-homoserine => L-Cystathionine. O-Succinyl-L-homoserine + L-Cysteine <=> L-Cystathionine + Succinate (R03260, EC 2.5.1.48). Catalysed by cystathionine gamma-synthase: F750_4493.
6. From the product of step 3: L-Homoserine => O-Phospho-L-homoserine. ATP + L-Homoserine <=> ADP + O-Phospho-L-homoserine (R01771, EC 2.7.1.39). Catalysed by homoserine kinase: F750_4855.
7. O-Phospho-L-homoserine => L-Cystathionine. Reaction R13363. No gene is listed for this step.
8. L-Cystathionine => L-Homocysteine. L-Cystathionine + H2O <=> L-Homocysteine + Ammonia + Pyruvate (R01286, EC 4.4.1.13). Catalysed by cysteine-S-conjugate beta-lyase: F750_0910, F750_3389.
9. L-Homocysteine => L-Methionine. 5-Methyltetrahydrofolate + L-Homocysteine <=> Tetrahydrofolate + L-Methionine (R00946, EC 2.1.1.13). Catalysed by 5-methyltetrahydrofolate--homocysteine methyltransferase: F750_1455. Alternatively: 5-Methyltetrahydropteroyltri-L-glutamate + L-Homocysteine <=> Tetrahydropteroyltri-L-glutamate + L-Methionine (R04405, EC 2.1.1.14). Catalysed by 5-methyltetrahydropteroyltriglutamate--homocysteine methyltransferase: F750_6641.

Glycolysis, core module involving three-carbon compounds (module M00002, complete in this genome)
1. Glycerone phosphate <=> D-Glyceraldehyde 3-phosphate. D-Glyceraldehyde 3-phosphate <=> Glycerone phosphate (R01015, EC 5.3.1.1). Catalysed by triosephosphate isomerase (TIM): F750_1801, F750_3090.
2. D-Glyceraldehyde 3-phosphate <=> 3-Phospho-D-glyceroyl phosphate. D-Glyceraldehyde 3-phosphate + Orthophosphate + NAD+ <=> 3-Phospho-D-glyceroyl phosphate + NADH + H+ (R01061, EC 1.2.1.12). Catalysed by glyceraldehyde 3-phosphate dehydrogenase (phosphorylating): F750_0720, F750_1803.
3. 3-Phospho-D-glyceroyl phosphate <=> 3-Phospho-D-glycerate. ATP + 3-Phospho-D-glycerate <=> ADP + 3-Phospho-D-glyceroyl phosphate (R01512, EC 2.7.2.3). Catalysed by phosphoglycerate kinase: F750_1802.
4. 3-Phospho-D-glycerate <=> 2-Phospho-D-glycerate. 2-Phospho-D-glycerate <=> 3-Phospho-D-glycerate (R01518, EC 5.4.2.11). Catalysed by 2,3-bisphosphoglycerate-dependent phosphoglycerate mutase: F750_3954.
5. 2-Phospho-D-glycerate <=> Phosphoenolpyruvate. 2-Phospho-D-glycerate <=> Phosphoenolpyruvate + H2O (R00658, EC 4.2.1.11). Catalysed by enolase 1/2/3: F750_0389, F750_2933.
6. Phosphoenolpyruvate => Pyruvate. ATP + Pyruvate <=> ADP + Phosphoenolpyruvate (R00200, EC 2.7.1.40). Catalysed by pyruvate kinase: F750_1860, F750_4921.

Ornithine biosynthesis, glutamate => ornithine (module M00028, complete in this genome)
1. L-Glutamate => N-Acetyl-L-glutamate. Acetyl-CoA + L-Glutamate <=> CoA + N-Acetyl-L-glutamate (R00259, EC 2.3.1.1). Catalysed by amino-acid N-acetyltransferase: F750_3239; glutamate N-acetyltransferase / amino-acid N-acetyltransferase: F750_1374, F750_6326; N-acetylglutamate synthase: F750_4650.
2. N-Acetyl-L-glutamate => N-Acetyl-L-glutamate 5-phosphate. ATP + N-Acetyl-L-glutamate <=> ADP + N-Acetyl-L-glutamate 5-phosphate (R02649, EC 2.7.2.8). Catalysed by acetylglutamate kinase: F750_0382, F750_1373.
3. N-Acetyl-L-glutamate 5-phosphate => N-Acetyl-L-glutamate 5-semialdehyde. N-Acetyl-L-glutamate 5-semialdehyde + Orthophosphate + NADP+ <=> N-Acetyl-L-glutamate 5-phosphate + NADPH + H+ (R03443, EC 1.2.1.38). Catalysed by N-acetyl-gamma-glutamyl-phosphate reductase: F750_1375.
4. N-Acetyl-L-glutamate 5-semialdehyde => N-Acetylornithine. N-Acetylornithine + 2-Oxoglutarate <=> N-Acetyl-L-glutamate 5-semialdehyde + L-Glutamate (R02283, EC 2.6.1.11). Catalysed by acetylornithine/N-succinyldiaminopimelate aminotransferase: F750_1372.
5. N-Acetylornithine => L-Ornithine. N-Acetylornithine + L-Glutamate <=> L-Ornithine + N-Acetyl-L-glutamate (R02282, EC 2.3.1.35). Catalysed by glutamate N-acetyltransferase / amino-acid N-acetyltransferase: F750_1374, F750_6326.

Pentose phosphate pathway, non-oxidative phase, fructose-6P => ribose-5P (module M00007, complete in this genome)
1. D-Fructose 6-phosphate + D-Glyceraldehyde 3-phosphate <=> D-Erythrose 4-phosphate + D-Xylulose 5-phosphate (R01067, EC 2.2.1.1). Catalysed by transketolase: F750_0889, F750_1791, F750_6283, F750_6907, F750_6908.
2. D-Erythrose 4-phosphate + D-Fructose 6-phosphate <=> Sedoheptulose 7-phosphate + D-Glyceraldehyde 3-phosphate. Sedoheptulose 7-phosphate + D-Glyceraldehyde 3-phosphate <=> D-Erythrose 4-phosphate + D-Fructose 6-phosphate (R08575, EC 2.2.1.2). Catalysed by transaldolase: F750_1792.
3. Sedoheptulose 7-phosphate + D-Glyceraldehyde 3-phosphate <=> D-Ribose 5-phosphate + D-Xylulose 5-phosphate (R01641, EC 2.2.1.1). Catalysed by transketolase: F750_0889, F750_1791, F750_6283, F750_6907, F750_6908.
4. D-Xylulose 5-phosphate <=> D-Ribulose 5-phosphate. D-Ribulose 5-phosphate <=> D-Xylulose 5-phosphate (R01529, EC 5.1.3.1). Catalysed by ribulose-phosphate 3-epimerase: F750_1222.
5. D-Ribulose 5-phosphate <=> D-Ribose 5-phosphate. D-Ribose 5-phosphate <=> D-Ribulose 5-phosphate (R01056, EC 5.3.1.6). Catalysed by ribose 5-phosphate isomerase B: F750_2459, F750_3089.

Serine biosynthesis, glycerate-3P => serine (module M00020, complete in this genome)
1. 3-Phospho-D-glycerate <=> 3-Phosphonooxypyruvate. 3-Phospho-D-glycerate + NAD+ <=> 3-Phosphonooxypyruvate + NADH + H+ (R01513, EC 1.1.1.95). Catalysed by D-3-phosphoglycerate dehydrogenase / 2-oxoglutarate reductase: F750_5011.
2. 3-Phosphonooxypyruvate <=> O-Phospho-L-serine. O-Phospho-L-serine + 2-Oxoglutarate <=> 3-Phosphonooxypyruvate + L-Glutamate (R04173, EC 2.6.1.52). Catalysed by phosphoserine aminotransferase: F750_4098.
3. O-Phospho-L-serine => L-Serine. O-Phospho-L-serine + H2O <=> L-Serine + Orthophosphate (R00582, EC 3.1.3.3). Catalysed by phosphoserine phosphatase: F750_1666.

Citrate cycle, first carbon oxidation, oxaloacetate => 2-oxoglutarate (module M00010, complete in this genome)
1. Oxaloacetate + Acetyl-CoA => Citrate. Citrate + CoA <=> Acetyl-CoA + H2O + Oxaloacetate (R00351, EC 2.3.3.1). Catalysed by citrate synthase: F750_2541, F750_4128, F750_5343, F750_5344.
2. Citrate => Isocitrate. Citrate <=> cis-Aconitate + H2O (R01325, EC 4.2.1.3). Catalysed by aconitate hydratase: F750_5581. Then: Isocitrate <=> cis-Aconitate + H2O (R01900, EC 4.2.1.3). Catalysed by aconitate hydratase: F750_5581. Alternatively: Citrate <=> Isocitrate (R01324, EC 4.2.1.3). Catalysed by aconitate hydratase: F750_5581.
3. Isocitrate => 2-Oxoglutarate. Isocitrate + NADP+ <=> Oxalosuccinate + NADPH + H+ (R01899, EC 1.1.1.42). Catalysed by isocitrate dehydrogenase: isocitrate dehydrogenase [NADP] (F750_5906). Then: Oxalosuccinate <=> 2-Oxoglutarate + CO2 (R00268, EC 1.1.1.42). Catalysed by isocitrate dehydrogenase: isocitrate dehydrogenase [NADP]. Alternatively: Isocitrate + NADP+ <=> 2-Oxoglutarate + CO2 + NADPH + H+ (R00267, EC 1.1.1.42). Catalysed by isocitrate dehydrogenase: isocitrate dehydrogenase [NADP].

Proline biosynthesis, glutamate => proline (module M00015, complete in this genome)
1. L-Glutamate => L-Glutamyl 5-phosphate. ATP + L-Glutamate <=> ADP + L-Glutamyl 5-phosphate (R00239, EC 2.7.2.11). Catalysed by glutamate 5-kinase: F750_2408.
2. L-Glutamyl 5-phosphate => L-Glutamate 5-semialdehyde. L-Glutamate 5-semialdehyde + Orthophosphate + NADP+ <=> L-Glutamyl 5-phosphate + NADPH + H+ (R03313, EC 1.2.1.41). Catalysed by glutamate-5-semialdehyde dehydrogenase: F750_2406.
3. L-Glutamate 5-semialdehyde => (S)-1-Pyrroline-5-carboxylate. L-Glutamate 5-semialdehyde <=> (S)-1-Pyrroline-5-carboxylate + H2O (R03314). Non-enzymatic.
4. (S)-1-Pyrroline-5-carboxylate => L-Proline. L-Proline + NADP+ <=> (S)-1-Pyrroline-5-carboxylate + NADPH + H+ (R01251, EC 1.5.1.2). Catalysed by pyrroline-5-carboxylate reductase: F750_3195.

Arginine biosynthesis, ornithine => arginine (module M00844, complete in this genome)
1. Carbamoyl phosphate + L-Ornithine => L-Citrulline. Carbamoyl phosphate + L-Ornithine <=> Orthophosphate + L-Citrulline (R01398, EC 2.1.3.3). Catalysed by ornithine carbamoyltransferase: F750_5501, F750_6933.
2. L-Citrulline + L-Aspartate => N-(L-Arginino)succinate. ATP + L-Citrulline + L-Aspartate <=> AMP + Diphosphate + N-(L-Arginino)succinate (R01954, EC 6.3.4.5). Catalysed by argininosuccinate synthase: F750_2711.
3. N-(L-Arginino)succinate => L-Arginine + Fumarate. N-(L-Arginino)succinate <=> Fumarate + L-Arginine (R01086, EC 4.3.2.1). Catalysed by argininosuccinate lyase: F750_1369.

Cysteine biosynthesis, serine => cysteine (module M00021, complete in this genome)
1. L-Serine => O-Acetyl-L-serine. L-Serine + Acetyl-CoA <=> O-Acetyl-L-serine + CoA (R00586, EC 2.3.1.30). Catalysed by serine O-acetyltransferase: F750_0355.
2. O-Acetyl-L-serine + Hydrogen sulfide => L-Cysteine. O-Acetyl-L-serine + Hydrogen sulfide <=> L-Cysteine + Acetate (R00897, EC 2.5.1.47). Catalysed by cysteine synthase: F750_0356.

Cysteine biosynthesis, homocysteine + serine => cysteine (module M00338, complete in this genome)
1. L-Serine + L-Homocysteine => L-Cystathionine. L-Serine + L-Homocysteine <=> L-Cystathionine + H2O (R01290, EC 4.2.1.22). Catalysed by cystathionine beta-synthase: F750_2908.
2. L-Cystathionine => L-Cysteine. L-Cystathionine + H2O <=> L-Cysteine + Ammonia + 2-Oxobutanoate (R01001, EC 4.4.1.1). Catalysed by cystathionine gamma-lyase: F750_3616.

Histidine biosynthesis, PRPP => histidine (module M00026, partly present)
1. 5-Phospho-alpha-D-ribose 1-diphosphate => 1-(5-Phospho-D-ribosyl)-ATP. 1-(5-Phospho-D-ribosyl)-ATP + Diphosphate <=> ATP + 5-Phospho-alpha-D-ribose 1-diphosphate (R01071, EC 2.4.2.17). Catalysed by ATP phosphoribosyltransferase: F750_1205.
2. 1-(5-Phospho-D-ribosyl)-ATP => Phosphoribosyl-AMP. 1-(5-Phospho-D-ribosyl)-ATP + H2O <=> Phosphoribosyl-AMP + Diphosphate (R04035, EC 3.6.1.31). Catalysed by phosphoribosyl-ATP pyrophosphohydrolase: F750_1206.
3. Phosphoribosyl-AMP => 5-(5-Phospho-D-ribosylaminoformimino)-1-(5-phosphoribosyl)-imidazole-4-carboxamide. Reaction R04037. No gene is listed for this step.
4. 5-(5-Phospho-D-ribosylaminoformimino)-1-(5-phosphoribosyl)-imidazole-4-carboxamide <=> N-(5'-Phospho-D-1'-ribulosylformimino)-5-amino-1-(5''-phospho-D-ribosyl)-4-imidazolecarboxamide (R04640, EC 5.3.1.16). Catalysed by phosphoribosyl isomerase A: F750_1908.
5. N-(5'-Phospho-D-1'-ribulosylformimino)-5-amino-1-(5''-phospho-D-ribosyl)-4-imidazolecarboxamide => D-erythro-1-(Imidazol-4-yl)glycerol 3-phosphate. N-(5'-Phospho-D-1'-ribulosylformimino)-5-amino-1-(5''-phospho-D-ribosyl)-4-imidazolecarboxamide + L-Glutamine <=> D-erythro-1-(Imidazol-4-yl)glycerol 3-phosphate + 1-(5'-Phosphoribosyl)-5-amino-4-imidazolecarboxamide + L-Glutamate (R04558, EC 4.3.2.10). Catalysed by imidazole glycerol-phosphate synthase subunit HisF: F750_1906; imidazole glycerol-phosphate synthase subunit HisH: F750_1909.
6. D-erythro-1-(Imidazol-4-yl)glycerol 3-phosphate => 3-(Imidazol-4-yl)-2-oxopropyl phosphate. D-erythro-1-(Imidazol-4-yl)glycerol 3-phosphate <=> 3-(Imidazol-4-yl)-2-oxopropyl phosphate + H2O (R03457, EC 4.2.1.19). Catalysed by imidazoleglycerol-phosphate dehydratase: F750_1911.
7. 3-(Imidazol-4-yl)-2-oxopropyl phosphate => L-Histidinol phosphate. L-Histidinol phosphate + 2-Oxoglutarate <=> 3-(Imidazol-4-yl)-2-oxopropyl phosphate + L-Glutamate (R03243, EC 2.6.1.9). Catalysed by histidinol-phosphate aminotransferase: F750_1717, F750_1912, F750_3628.
8. L-Histidinol phosphate => L-Histidinol. L-Histidinol phosphate + H2O <=> L-Histidinol + Orthophosphate (R03013, EC 3.1.3.15). Catalysed by histidinol-phosphatase: F750_4741.
9. L-Histidinol => L-Histidinal. L-Histidinol + NAD+ <=> L-Histidinal + NADH + H+ (R03012, EC 1.1.1.23). Catalysed by histidinol dehydrogenase: F750_1913.
10. L-Histidinal => L-Histidine. L-Histidinal + H2O + NAD+ <=> L-Histidine + NADH + H+ (R01163, EC 1.1.1.23). Catalysed by histidinol dehydrogenase: F750_1913.

Shikimate pathway, phosphoenolpyruvate + erythrose-4P => chorismate (module M00022, partly present)
1. Phosphoenolpyruvate + D-Erythrose 4-phosphate => 2-Dehydro-3-deoxy-D-arabino-heptonate 7-phosphate. Phosphoenolpyruvate + D-Erythrose 4-phosphate + H2O <=> 2-Dehydro-3-deoxy-D-arabino-heptonate 7-phosphate + Orthophosphate (R01826, EC 2.5.1.54). Catalysed by 3-deoxy-7-phosphoheptulonate synthase: F750_1980.
2. 2-Dehydro-3-deoxy-D-arabino-heptonate 7-phosphate => 3-Dehydroquinate. 2-Dehydro-3-deoxy-D-arabino-heptonate 7-phosphate <=> 3-Dehydroquinate + Orthophosphate (R03083, EC 4.2.3.4). Catalysed by shikimate kinase / 3-dehydroquinate synthase: F750_1251.
3. 3-Dehydroquinate => 3-Dehydroshikimate. 3-Dehydroquinate <=> 3-Dehydroshikimate + H2O (R03084, EC 4.2.1.10). Catalysed by 3-dehydroquinate dehydratase II: F750_1250.
4. 3-Dehydroshikimate => Shikimate. Reaction R02413. No gene is listed for this step.
5. Shikimate => Shikimate 3-phosphate. ATP + Shikimate <=> ADP + Shikimate 3-phosphate (R02412, EC 2.7.1.71). Catalysed by shikimate kinase / 3-dehydroquinate synthase: F750_1251.
6. Shikimate 3-phosphate => 5-O-(1-Carboxyvinyl)-3-phosphoshikimate. Phosphoenolpyruvate + Shikimate 3-phosphate <=> Orthophosphate + 5-O-(1-Carboxyvinyl)-3-phosphoshikimate (R03460, EC 2.5.1.19). Catalysed by 3-phosphoshikimate 1-carboxyvinyltransferase: F750_4744, F750_5201.
7. 5-O-(1-Carboxyvinyl)-3-phosphoshikimate => Chorismate. 5-O-(1-Carboxyvinyl)-3-phosphoshikimate <=> Chorismate + Orthophosphate (R01714, EC 4.2.3.5). Catalysed by chorismate synthase: F750_1252.

Tryptophan biosynthesis, chorismate => tryptophan (module M00023, partly present)
1. Chorismate => Anthranilate. Chorismate + Ammonia <=> Anthranilate + Pyruvate + H2O (R00985, EC 4.1.3.27). Catalysed by anthranilate synthase component I: F750_1895. Alternatively: Chorismate + L-Glutamine <=> Anthranilate + Pyruvate + L-Glutamate (R00986, EC 4.1.3.27). Catalysed by anthranilate synthase component I: F750_1895.
2. Anthranilate => N-(5-Phospho-D-ribosyl)anthranilate. N-(5-Phospho-D-ribosyl)anthranilate + Diphosphate <=> Anthranilate + 5-Phospho-alpha-D-ribose 1-diphosphate (R01073, EC 2.4.2.18). Catalysed by anthranilate phosphoribosyltransferase: F750_2006.
3. N-(5-Phospho-D-ribosyl)anthranilate <=> 1-(2-Carboxyphenylamino)-1-deoxy-D-ribulose 5-phosphate (R03509, EC 5.3.1.24). Catalysed by phosphoribosyl isomerase A: F750_1908.
4. 1-(2-Carboxyphenylamino)-1-deoxy-D-ribulose 5-phosphate => Indoleglycerol phosphate. 1-(2-Carboxyphenylamino)-1-deoxy-D-ribulose 5-phosphate <=> Indoleglycerol phosphate + CO2 + H2O (R03508, EC 4.1.1.48). Catalysed by indole-3-glycerol phosphate synthase: F750_1891.
5. Indoleglycerol phosphate => L-Tryptophan. L-Serine + Indoleglycerol phosphate <=> L-Tryptophan + D-Glyceraldehyde 3-phosphate + H2O (R02722, EC 4.2.1.20). Catalysed by tryptophan synthase alpha chain: F750_1889; tryptophan synthase beta chain: F750_1890.

Lysine biosynthesis, mediated by LysW, 2-aminoadipate => lysine (module M00031, partly present)
1. L-2-Aminoadipate => LysW-gamma-L-alpha-aminoadipate. L-2-Aminoadipate + alpha-Aminoadipate carrier protein LysW + ATP <=> LysW-gamma-L-alpha-aminoadipate + ADP + Orthophosphate (R09775, EC 6.3.2.43). Catalysed by [lysine-biosynthesis-protein LysW]---L-2-aminoadipate ligase: lysX (F750_6903).
2. LysW-gamma-L-alpha-aminoadipate => LysW-gamma-L-alpha-aminoadipyl 6-phosphate. LysW-gamma-L-alpha-aminoadipate + ATP <=> LysW-gamma-L-alpha-aminoadipyl 6-phosphate + ADP (R09776, EC 2.7.2.17). Catalysed by [amino group carrier protein]-L-2-aminoadipate/L-glutamate 6-kinase: F750_6905.
3. LysW-gamma-L-alpha-aminoadipyl 6-phosphate => LysW-gamma-L-alpha-aminoadipate 6-semialdehyde. LysW-gamma-L-alpha-aminoadipyl 6-phosphate + NADPH + H+ <=> LysW-gamma-L-alpha-aminoadipate 6-semialdehyde + NADP+ + Orthophosphate (R09777, EC 1.2.1.103). Catalysed by [amino group carrier protein]-6-phospho-L-2-aminoadipate/5-phospho-L-glutamate reductase: F750_6904.
4. LysW-gamma-L-alpha-aminoadipate 6-semialdehyde => LysW-gamma-L-lysine. Reaction R09778. No gene is listed for this step.
5. LysW-gamma-L-lysine => L-Lysine. LysW-gamma-L-lysine + H2O <=> L-Lysine + alpha-Aminoadipate carrier protein LysW (R09779, EC 3.5.1.130). Catalysed by [amino group carrier protein]-lysine/ornithine hydrolase: F750_6906.

Phenylalanine biosynthesis, chorismate => phenylpyruvate => phenylalanine (module M00024, partly present)
1. Chorismate <=> Prephenate (R01715, EC 5.4.99.5). Catalysed by chorismate mutase: F750_1865; chorismate mutase: F750_4351; chorismate mutase: F750_1612.
2. Prephenate => Phenylpyruvate. Prephenate <=> Phenylpyruvate + H2O + CO2 (R01373, EC 4.2.1.51). Catalysed by prephenate dehydratase: F750_3646.
3. Phenylpyruvate => L-Phenylalanine. L-Phenylalanine + 2-Oxoglutarate <=> Phenylpyruvate + L-Glutamate (R00694, EC 2.6.1.1, 2.6.1.9). Catalysed by aspartate aminotransferase: F750_4244; histidinol-phosphate aminotransferase: F750_1717, F750_1912, F750_3628.

Tyrosine biosynthesis, chorismate => HPP => tyrosine (module M00025, partly present)
1. Chorismate => Prephenate. Reaction R01715 (F750_1865, F750_4351, F750_1612), as in step 1 of module M00024.
2. Prephenate => 3-(4-Hydroxyphenyl)pyruvate. Prephenate + NAD+ <=> 3-(4-Hydroxyphenyl)pyruvate + CO2 + NADH + H+ (R01728, EC 1.3.1.12). Catalysed by prephenate dehydrogenase: F750_1611.
3. 3-(4-Hydroxyphenyl)pyruvate => L-Tyrosine. L-Tyrosine + 2-Oxoglutarate <=> 3-(4-Hydroxyphenyl)pyruvate + L-Glutamate (R00734, EC 2.6.1.1, 2.6.1.9). Catalysed by aspartate aminotransferase: F750_4244; histidinol-phosphate aminotransferase: F750_1717, F750_1912, F750_3628.

Ornithine biosynthesis, mediated by LysW, glutamate => ornithine (module M00763, partly present)
1. L-Glutamate => LysW-L-glutamate. Reaction R10929. No gene is listed for this step.
2. LysW-L-glutamate => LysW-L-glutamyl 5-phosphate. LysW-L-glutamate + ATP <=> LysW-L-glutamyl 5-phosphate + ADP (R10930, EC 2.7.2.19). Catalysed by [amino group carrier protein]-L-2-aminoadipate/L-glutamate 6-kinase: F750_6905.
3. LysW-L-glutamyl 5-phosphate => LysW-L-glutamate 5-semialdehyde. LysW-L-glutamyl 5-phosphate + NADPH + H+ <=> LysW-L-glutamate 5-semialdehyde + NADP+ + Orthophosphate (R10931, EC 1.2.1.106). Catalysed by [amino group carrier protein]-6-phospho-L-2-aminoadipate/5-phospho-L-glutamate reductase: F750_6904.
4. LysW-L-glutamate 5-semialdehyde => LysW-L-ornithine. Reaction R10932. No gene is listed for this step.
5. LysW-L-ornithine => L-Ornithine. LysW-L-ornithine + H2O <=> L-Ornithine + alpha-Aminoadipate carrier protein LysW (R10933, EC 3.5.1.132). Catalysed by [amino group carrier protein]-lysine/ornithine hydrolase: F750_6906.

Isoleucine biosynthesis, pyruvate => 2-oxobutanoate (module M00535, partly present)
1. Pyruvate => (R)-2-Methylmalate. Reaction R07399. No gene is listed for this step.
2. (R)-2-Methylmalate => 2-Methylmaleate. (R)-2-Methylmalate <=> 2-Methylmaleate + H2O (R03896, EC 4.2.1.35). Catalysed by 3-isopropylmalate/(R)-2-methylmalate dehydratase large subunit: F750_5096; 3-isopropylmalate/(R)-2-methylmalate dehydratase small subunit: F750_5097.
3. 2-Methylmaleate => D-erythro-3-Methylmalate. 2-Methylmaleate + H2O <=> D-erythro-3-Methylmalate (R03898, EC 4.2.1.35). Catalysed by 3-isopropylmalate/(R)-2-methylmalate dehydratase large subunit: F750_5096; 3-isopropylmalate/(R)-2-methylmalate dehydratase small subunit: F750_5097.
4. D-erythro-3-Methylmalate => 2-Oxobutanoate. 2-Oxobutanoate + CO2 + NADH + H+ <=> D-erythro-3-Methylmalate + NAD+ (R00994, EC 1.1.1.85). Catalysed by 3-isopropylmalate dehydrogenase: F750_5018.

Formaldehyde assimilation, ribulose monophosphate pathway (module M00345, partly present)
1. D-Ribulose 5-phosphate + Formaldehyde <=> D-arabino-Hex-3-ulose 6-phosphate. Reaction R05338. No gene is listed for this step.
2. D-arabino-Hex-3-ulose 6-phosphate <=> D-Fructose 6-phosphate. Reaction R05339. No gene is listed for this step.
3. D-Fructose 6-phosphate <=> D-Fructose 1,6-bisphosphate. ATP + D-Fructose 6-phosphate <=> ADP + D-Fructose 1,6-bisphosphate (R00756, EC 2.7.1.11). Catalysed by ATP-dependent phosphofructokinase / diphosphate-dependent phosphofructokinase: F750_0976, F750_4924.
4. D-Fructose 1,6-bisphosphate <=> D-Glyceraldehyde 3-phosphate. D-Fructose 1,6-bisphosphate <=> Glycerone phosphate + D-Glyceraldehyde 3-phosphate (R01068, EC 4.1.2.13). Catalysed by fructose-bisphosphate aldolase, class II: F750_2709, F750_3390.

Further reactions
* L-Threonine => 2-Oxobutanoate. L-Threonine <=> 2-Oxobutanoate + Ammonia (R00996, EC 4.3.1.19). Catalysed by threonine dehydratase: F750_4496.
* L-Methionine => S-Adenosyl-L-methionine. Orthophosphate + Diphosphate + S-Adenosyl-L-methionine <=> ATP + L-Methionine + H2O (R00177, EC 2.5.1.6). Catalysed by S-adenosylmethionine synthetase: F750_1232.
* S-Adenosyl-L-homocysteine => S-Ribosyl-L-homocysteine. S-Adenosyl-L-homocysteine + H2O <=> S-Ribosyl-L-homocysteine + Adenine (R00194, EC 3.2.2.9). Catalysed by adenosylhomocysteine nucleosidase: F750_4515.
* L-Arginine => L-Ornithine + Urea. L-Arginine + H2O <=> L-Ornithine + Urea (R00551, EC 3.5.3.1). Catalysed by arginase: F750_5974.
* O-Phospho-L-homoserine => L-Threonine. O-Phospho-L-homoserine + H2O <=> L-Threonine + Orthophosphate (R01466, EC 4.2.3.1). Catalysed by threonine synthase: F750_4002, F750_4607, F750_4853.
* L-Arogenate => L-Phenylalanine. L-Arogenate <=> L-Phenylalanine + H2O + CO2 (R00691, EC 4.2.1.51). Catalysed by prephenate dehydratase: F750_3646.
* D-Ribose 5-phosphate => 5-Phospho-alpha-D-ribose 1-diphosphate. ATP + D-Ribose 5-phosphate <=> AMP + 5-Phospho-alpha-D-ribose 1-diphosphate (R01049, EC 2.7.6.1). Catalysed by ribose-phosphate pyrophosphokinase: F750_2966.
* L-Aspartate 4-semialdehyde => L-2,4-Diaminobutanoate. L-Glutamate + L-Aspartate 4-semialdehyde <=> 2-Oxoglutarate + L-2,4-Diaminobutanoate (R06977, EC 2.6.1.76). Catalysed by diaminobutyrate-2-oxoglutarate transaminase: F750_0926, F750_1724, F750_5305, F750_6932.
* 3-Methyl-2-oxobutanoic acid => alpha-Isopropylmalate. alpha-Isopropylmalate + CoA <=> Acetyl-CoA + 3-Methyl-2-oxobutanoic acid + H2O (R01213, EC 2.3.3.13). Catalysed by 2-isopropylmalate synthase: F750_2355, F750_5022.
* alpha-Isopropylmalate => (2R,3S)-3-Isopropylmalate. (2R,3S)-3-Isopropylmalate <=> alpha-Isopropylmalate (R10170, EC 4.2.1.33). Catalysed by 3-isopropylmalate/(R)-2-methylmalate dehydratase large subunit: F750_5096; 3-isopropylmalate/(R)-2-methylmalate dehydratase small subunit: F750_5097.
* (2R,3S)-3-Isopropylmalate => 4-Methyl-2-oxopentanoate. (2R,3S)-3-Isopropylmalate + NAD+ <=> 4-Methyl-2-oxopentanoate + CO2 + NADH + H+ (R10052, EC 1.1.1.85). Catalysed by 3-isopropylmalate dehydrogenase: F750_5018.
* L-Aspartate <=> Oxaloacetate. L-Aspartate + 2-Oxoglutarate <=> Oxaloacetate + L-Glutamate (R00355, EC 2.6.1.1). Catalysed by aspartate aminotransferase: F750_4244.
* L-Aspartate => L-Asparagine. ATP + L-Aspartate + L-Glutamine + H2O <=> AMP + Diphosphate + L-Asparagine + L-Glutamate (R00578, EC 6.3.5.4). Catalysed by asparagine synthase (glutamine-hydrolysing): F750_0243, F750_0361.
* L-Glutamate => L-Glutamine. ATP + L-Glutamate + Ammonia <=> ADP + Orthophosphate + L-Glutamine (R00253, EC 6.3.1.2). Catalysed by glutamine synthetase: F750_1405, F750_2053, F750_2063, F750_2099.
* L-Glutamine => L-Glutamate. 2 L-Glutamate + NADP+ <=> L-Glutamine + 2-Oxoglutarate + NADPH + H+ (R00114, EC 1.4.1.13). Catalysed by glutamate synthase (NADPH) large chain: F750_1876; glutamate synthase (NADPH) small chain: F750_1875.
* L-Threonine <=> Glycine. L-Threonine <=> Glycine + Acetaldehyde (R00751, EC 4.1.2.48). Catalysed by threonine aldolase: F750_0833, F750_5395.
* Glycine <=> L-Serine. 5,10-Methylenetetrahydrofolate + Glycine + H2O <=> Tetrahydrofolate + L-Serine (R00945, EC 2.1.2.1). Catalysed by glycine hydroxymethyltransferase: F750_4864, F750_4961.
* L-Serine => Pyruvate. L-Serine <=> Pyruvate + Ammonia (R00220, EC 4.3.1.17, 4.3.1.19). Catalysed by L-serine dehydratase: F750_4960; threonine dehydratase: F750_4496.
* 2-Oxoglutarate <=> L-Glutamate. L-Alanine + 2-Oxoglutarate <=> Pyruvate + L-Glutamate (R00258, EC 2.6.1.2). Catalysed by alanine-synthesizing transaminase: F750_1824, F750_4523.
* (S)-1-Pyrroline-5-carboxylate => L-Proline. L-Proline + NAD+ <=> (S)-1-Pyrroline-5-carboxylate + NADH + H+ (R01248, EC 1.5.1.2). Catalysed by pyrroline-5-carboxylate reductase: F750_3195.
* O-Phospho-L-serine => L-Cysteine. O-Phospho-L-serine + Hydrogen sulfide <=> L-Cysteine + Orthophosphate (R07274, EC 2.5.1.47). Catalysed by cysteine synthase: F750_0356.
* L-Histidinol => L-Histidine. L-Histidinol + 2 NAD+ + H2O <=> L-Histidine + 2 NADH + 2 H+ (R01158, EC 1.1.1.23). Catalysed by histidinol dehydrogenase: F750_1913.
* L-Leucine <=> 4-Methyl-2-oxopentanoate. L-Leucine + 2-Oxoglutarate <=> 4-Methyl-2-oxopentanoate + L-Glutamate (R01090, EC 2.6.1.42). Catalysed by branched-chain amino acid aminotransferase: F750_1333, F750_5019.

Modules complete in this genome
* Valine/isoleucine biosynthesis, pyruvate => valine / 2-oxobutanoate => isoleucine (M00019)
* Serine biosynthesis, glycerate-3P => serine (M00020)
* Cysteine biosynthesis, serine => cysteine (M00021)
* Ornithine biosynthesis, glutamate => ornithine (M00028)
* Ectoine biosynthesis, aspartate => ectoine (M00033)
* Cysteine biosynthesis, homocysteine + serine => cysteine (M00338)
* Citrate cycle, first carbon oxidation, oxaloacetate => 2-oxoglutarate (M00010)
* Glycolysis, core module involving three-carbon compounds (M00002)
* PRPP biosynthesis, ribose-5P => PRPP (M00005)
* Pentose phosphate pathway, non-oxidative phase, fructose-6P => ribose-5P (M00007)
* Proline biosynthesis, glutamate => proline (M00015)
* Lysine biosynthesis, succinyl-DAP pathway, aspartate => lysine (M00016)
* Methionine biosynthesis, aspartate => homoserine => methionine (M00017)
* Threonine biosynthesis, aspartate => homoserine => threonine (M00018)
* Isoleucine biosynthesis, threonine => 2-oxobutanoate => isoleucine (M00570)
* Leucine biosynthesis, 2-oxoisovalerate => 2-oxoisocaproate (M00432)
* Arginine biosynthesis, ornithine => arginine (M00844)
